EMBL GEMs Acidovorax caeni R 24608: Transport, Outer Membrane
Organism: Acidovorax caeni R 24608
25 reactions and 10 genes.
The model file names no subsystems; reactions are grouped by the subsystem or pathway that their identifiers have in BiGG, VMH, KEGG or MetaCyc, so a group may be only a fragment of its pathway.

1. 3OXOADPt LPAREN ex RPAREN
   3-Oxoadipate [extracellular space] ⇌ 3-Oxoadipate [periplasm]

2. 4-Hydroxybenzoate transport (extracellular)
   4-Hydroxybenzoate [extracellular space] ⇌ 4-Hydroxybenzoate [periplasm]
   Genes: WP_054255149.1 or WP_054256578.1

3. Adenosine transport via diffusion (extracellular to periplasm)
   Adenosine [extracellular space] ⇌ Adenosine [periplasm]

4. Arsenate transporter (extracellular to periplasm)
   Arsenate [extracellular space] ⇌ Arsenate [periplasm]
   Genes: WP_054255149.1 or WP_054256578.1

5. Butanol transport via diffusion (extracellular to periplasm)
   Butanol [extracellular space] ⇌ Butanol [periplasm]
   Genes: WP_054255149.1 or WP_054256578.1

6. Benzoate transport via diffusion (extracellular to periplasm)
   Benzoate [extracellular space] ⇌ Benzoate [periplasm]
   Genes: WP_054255149.1 or WP_054256578.1

7. Catechol transport via diffusion  extracellular to periplasm
   Catechol [extracellular space] ⇌ Catechol [periplasm]

8. Cromate transport via diffusion (extracellular to periplasm)
   Chromate [extracellular space] ⇌ Chromate [periplasm]
   Genes: WP_054255149.1 or WP_054256578.1

9. Deoxyadenosine transport via diffusion (extracellular to periplasm)
   Deoxyadenosine [extracellular space] ⇌ Deoxyadenosine [periplasm]

10. Deoxycytidine transport via diffusion (extracellular to periplasm)
   Deoxycytidine [extracellular space] ⇌ Deoxycytidine [periplasm]

11. Fe-enterobactin transport via ton system (extracellular)
   Fe-enterobactin [extracellular space] + H+ [periplasm] → H+ [cytosol] + Fe-enterobactin [periplasm]

12. Guanine transport via diffusion (extracellular to periplasm)
   Guanine [extracellular space] ⇌ Guanine [periplasm]
   Genes: WP_054255149.1 or WP_054256578.1

13. 4-hydroxyphenylacetate transport via diffusion (extracellular to periplasm)
   4-Hydroxyphenylacetate [extracellular space] ⇌ 4-Hydroxyphenylacetate [periplasm]

14. Isobutyrate transport via diffusion (extracellular to periplasm)
   Isobutyrate [extracellular space] ⇌ Isobutyrate [periplasm]
   Genes: WP_054255149.1 or WP_054256578.1

15. Inosine transport via diffusion (extracellular to periplasm)
   Inosine [extracellular space] ⇌ Inosine [periplasm]

16. KDO(2)-lipid IV A transport via vector (periplasm to extracellular)
   KDO(2)-lipid IV(A) [periplasm] → KDO(2)-lipid IV(A) [extracellular space]

17. Oxalate:Formate antiporter (extracellular to periplasm)
   Oxalate [extracellular space] ⇌ Oxalate [periplasm]
   Genes: WP_054255149.1 or WP_054256578.1

18. Propanol transport via diffusion (extracellular to periplasm)
   1-Propanol [extracellular space] ⇌ 1-Propanol [periplasm]
   Genes: WP_054255149.1 or WP_054256578.1

19. Salmochelin S4 Fe III transport via ton system extracellular
   H+ [periplasm] + Salmochelin-S4-Fe-III [extracellular space] → H+ [cytosol] + Salmochelin-S4-Fe-III [periplasm]
   Genes: WP_054257083.1 and WP_054258096.1 and WP_054258098.1 and WP_082366642.1

20. Toluene  outer membrane porin transport
   Toluene [extracellular space] ⇌ Toluene [periplasm]
   Genes: WP_054255149.1 or WP_054256578.1

21. Uridine transport via diffusion (extracellular to periplasm)
   Uridine [extracellular space] ⇌ Uridine [periplasm]

22. Novobiocin transport via diffusion (extracellular to periplasm)
   Novobiocin [extracellular space] ⇌ Novobiocin [periplasm]
   Genes: none (spontaneous)

23. Novobiocin transport via TolC system
   H+ [periplasm] + Novobiocin [periplasm] → H+ [cytosol] + Novobiocin [extracellular space]
   Genes: (WP_054255925.1 and WP_054255926.1 and WP_054256849.1) or (WP_054255925.1 and WP_054256060.1 and WP_054256849.1)

24. Rifampin transport via diffusion (extracellular to periplasm)
   Rifampin [extracellular space] ⇌ Rifampin [periplasm]
   Genes: none (spontaneous)

25. Rifampin transport via TolC system
   H+ [periplasm] + Rifampin [periplasm] → H+ [cytosol] + Rifampin [extracellular space]
   Genes: (WP_054255925.1 and WP_054255926.1 and WP_054256849.1) or (WP_054255925.1 and WP_054256060.1 and WP_054256849.1)

Genes: WP_054255149.1, WP_054256578.1, WP_054255925.1, WP_054255926.1, WP_054256849.1, WP_054256060.1, WP_054257083.1, WP_054258096.1, WP_054258098.1, WP_082366642.1